One subsystem of AGORA2 Streptococcus pneumoniae GA47562, a genome-scale metabolic model of Streptococcus pneumoniae GA47562, version 2.01: 144 reactions and 122 genes.

1. 4-aminobenzoic acid transport via proton symport
   4-Aminobenzoate [extracellular space] + H+ [extracellular space] -> 4-Aminobenzoate [cytosol] + H+ [cytosol]

2. Acetaldehyde Reversible Transport
   Acetaldehyde [extracellular space] <-> Acetaldehyde [cytosol]

3. N-acetylglucosamine transport via proton symport irreversible
   N-acetyl-D-glucosamine [extracellular space] + H+ [extracellular space] -> N-acetyl-D-glucosamine [cytosol] + H+ [cytosol]

4. N-Acetyl-D-glucosamine transport via PEP:Pyr PTS, EC 2.7.1.69
   N-acetyl-D-glucosamine [extracellular space] + Phosphoenolpyruvate [cytosol] -> N-acetyl-D-glucosamine 6-phosphate(2-) [cytosol] + Pyruvate [cytosol]
   Genes: CN18_RS10660 and CN18_RS10660 and CN18_RS09545 and unknown gene

5. N-acetylneuraminic acid uptake via ABC transporter
   N-acetylneuraminate [extracellular space] + ATP [cytosol] + H2O [cytosol] -> N-acetylneuraminate [cytosol] + ADP [cytosol] + H+ [cytosol] + phosphate [cytosol]

6. acetate transporter
   Acetate [extracellular space] <-> Acetate [cytosol]

7. adenine transport in via proton symport
   Adenine [extracellular space] + H+ [extracellular space] -> Adenine [cytosol] + H+ [cytosol]

8. L-alanyl-L-aspartate transport via ABC system
   L-alanyl-L-aspartate [extracellular space] + ATP [cytosol] + H2O [cytosol] -> ADP [cytosol] + L-alanyl-L-aspartate [cytosol] + H+ [cytosol] + phosphate [cytosol]
   Genes: CN18_RS11595 or CN18_RS11605 or CN18_RS11600 or (CN18_RS08030 or CN18_RS09960 or CN18_RS11615 or CN18_RS13860 or CN18_RS04730)

9. L-alanyl-L-glutamine transport via ABC system
   L-alanyl-L-glutamine [extracellular space] + ATP [cytosol] + H2O [cytosol] -> ADP [cytosol] + L-alanyl-L-glutamine [cytosol] + H+ [cytosol] + phosphate [cytosol]
   Genes: CN18_RS11595 or CN18_RS11605 or CN18_RS11600 or (CN18_RS09960 or CN18_RS08030 or CN18_RS11615 or CN18_RS13860 or CN18_RS04730)

10. L-alanyl-L-glutamate transport via ABC system
   L-alanyl-L-glutamate [extracellular space] + ATP [cytosol] + H2O [cytosol] -> ADP [cytosol] + L-alanyl-L-glutamate [cytosol] + H+ [cytosol] + phosphate [cytosol]
   Genes: CN18_RS11595 or CN18_RS11605 or CN18_RS11600 or (CN18_RS09960 or CN18_RS08030 or CN18_RS11615 or CN18_RS13860 or CN18_RS04730)

11. L-alanylglycine transport via ABC system
   L-alanylglycine [extracellular space] + ATP [cytosol] + H2O [cytosol] -> ADP [cytosol] + L-alanylglycine [cytosol] + H+ [cytosol] + phosphate [cytosol]
   Genes: CN18_RS11595 or CN18_RS11605 or CN18_RS11600 or (CN18_RS04730 or CN18_RS13860 or CN18_RS11615 or CN18_RS08030 or CN18_RS09960)

12. L-alanyl-L-histidine transport via ABC system
   L-alanyl-L-histidine [extracellular space] + ATP [cytosol] + H2O [cytosol] -> ADP [cytosol] + L-alanyl-L-histidine [cytosol] + H+ [cytosol] + phosphate [cytosol]
   Genes: CN18_RS11595 or CN18_RS11605 or CN18_RS11600 or (CN18_RS09960 or CN18_RS08030 or CN18_RS11615 or CN18_RS13860 or CN18_RS04730)

13. L-alanyl-L-leucine transport via ABC system
   L-alanyl-L-leucine [extracellular space] + ATP [cytosol] + H2O [cytosol] -> ADP [cytosol] + L-alanyl-L-leucine [cytosol] + H+ [cytosol] + phosphate [cytosol]
   Genes: CN18_RS11595 or CN18_RS11605 or CN18_RS11600 or (CN18_RS04730 or CN18_RS13860 or CN18_RS11615 or CN18_RS08030 or CN18_RS09960)

14. L-alanyl-L-threonine transport via ABC system
   L-alanyl-L-threonine [extracellular space] + ATP [cytosol] + H2O [cytosol] -> ADP [cytosol] + L-alanyl-L-threonine [cytosol] + H+ [cytosol] + phosphate [cytosol]
   Genes: CN18_RS11595 or CN18_RS11605 or CN18_RS11600 or (CN18_RS13860 or CN18_RS04730 or CN18_RS08030 or CN18_RS09960 or CN18_RS11615)

15. L-Alanine Reversible Transport via Proton Symport
   L-alanine [extracellular space] + H+ [extracellular space] <-> L-alanine [cytosol] + H+ [cytosol]

16. arbutin transport via PEP:Pyr PTS
   Arbutin [extracellular space] + Phosphoenolpyruvate [cytosol] -> Arbutin 6-phosphate [cytosol] + Pyruvate [cytosol]
   Genes: CN18_RS05590 and CN18_RS05590 and unknown gene and CN18_RS09545 and CN18_RS05590

17. L-arabinose transport via ABC system, EC 3.6.3.17
   L-arabinose [extracellular space] + ATP [cytosol] + H2O [cytosol] -> ADP [cytosol] + L-arabinose [cytosol] + H+ [cytosol] + phosphate [cytosol]
   Genes: ((CN18_RS03455 or CN18_RS11635) and (CN18_RS11130 or CN18_RS11630) and CN18_RS11640) or CN18_RS10210

18. L-arginine transport via ABC system, EC 3.6.3.21
   L-arginine [extracellular space] + ATP [cytosol] + H2O [cytosol] -> ADP [cytosol] + L-arginine [cytosol] + H+ [cytosol] + phosphate [cytosol]
   Genes: 760841.3.1005_30.peg or 760841.3.412_30.peg

19. Y+Lat2 Utilized Transport
   L-arginine [extracellular space] + Ornithine [cytosol] <-> L-arginine [cytosol] + Ornithine [extracellular space]
   Genes: 760841.3.2039.peg

20. L arginine transport in via proton symport
   L-arginine [extracellular space] + H+ [extracellular space] -> L-arginine [cytosol] + H+ [cytosol]

21. L-asparagine reversible transport via proton symport
   L-asparagine [extracellular space] + H+ [extracellular space] <-> L-asparagine [cytosol] + H+ [cytosol]

22. L-aspartate reversible transport via proton symport
   L-aspartate [extracellular space] + H+ [extracellular space] <-> L-aspartate [cytosol] + H+ [cytosol]

23. Biotin transport via ABC system
   ATP [cytosol] + Biotin [extracellular space] + H2O [cytosol] -> ADP [cytosol] + Biotin [cytosol] + H+ [cytosol] + phosphate [cytosol]
   Genes: 760841.3.971_16.peg

24. Calcium transport via proton antiport, irreversible
   calcium(2+) [extracellular space] + H+ [cytosol] -> calcium(2+) [cytosol] + H+ [extracellular space]

25. cadmium transport out via ABC system, EC 3.6.3.3, 3.6.3.46
   ATP [cytosol] + Cadmium [cytosol] + H2O [cytosol] -> ADP [cytosol] + Cadmium [extracellular space] + H+ [cytosol] + phosphate [cytosol]
   Genes: CN18_RS12865 or CN18_RS07465

26. cadmium transport out via antiport, reversible
   Cadmium [cytosol] + H+ [extracellular space] + potassium [extracellular space] <-> Cadmium [extracellular space] + H+ [cytosol] + potassium [cytosol]
   Genes: CN18_RS11450

27. potassium transport via uniport reversible (facilitated diffusion)
   potassium [extracellular space] <-> potassium [cytosol]

28. potassium proton antiporter irreversible
   H+ [extracellular space] + potassium [cytosol] -> H+ [cytosol] + potassium [extracellular space]
   Genes: (CN18_RS03395 or CN18_RS05175) or (CN18_RS05180 or CN18_RS03400)

29. Zinc transport out via antiport
   H+ [extracellular space] + potassium [extracellular space] + Zinc [cytosol] <-> H+ [cytosol] + potassium [cytosol] + Zinc [extracellular space]
   Genes: CN18_RS11450

30. zinc transport via ABC system, EC 3.6.3.5
   ATP [cytosol] + H2O [cytosol] + Zinc [extracellular space] -> ADP [cytosol] + H+ [cytosol] + phosphate [cytosol] + Zinc [cytosol]
   Genes: unknown gene and CN18_RS13210 and CN18_RS13215

31. cellobiose transport via PEPPyr PTS
   cellobiose [extracellular space] + Phosphoenolpyruvate [cytosol] -> 6-Phospho-beta-D-glucosyl-(1,4)-D-glucose [cytosol] + Pyruvate [cytosol]
   Genes: ((CN18_RS04260 or CN18_RS12395 or CN18_RS11195) and (CN18_RS11190 or CN18_RS04270 or CN18_RS12385 or CN18_RS11210 or CN18_RS05150)) or (CN18_RS04265 or CN18_RS12390 or CN18_RS11200)

32. L-cysteinylglycine transport via ABC system
   ATP [cytosol] + L-cysteinylglycine [extracellular space] + H2O [cytosol] -> ADP [cytosol] + L-cysteinylglycine [cytosol] + H+ [cytosol] + phosphate [cytosol]
   Genes: CN18_RS11595 or CN18_RS11605 or CN18_RS11600 or (CN18_RS13860 or CN18_RS04730 or CN18_RS08030 or CN18_RS09960 or CN18_RS11615)

33. CO2 Transporter via Diffusion
   CO2 [extracellular space] <-> CO2 [cytosol]

34. cobalt transport in/out via permease (no H+)
   Co2+ [cytosol] <-> Co2+ [extracellular space]
   Genes: CN18_RS10995 or CN18_RS03975

35. L-cysteine transport via ABC system, EC 3.6.3.21
   ATP [cytosol] + L-cysteine [extracellular space] + H2O [cytosol] -> ADP [cytosol] + L-cysteine [cytosol] + H+ [cytosol] + phosphate [cytosol]
   Genes: 760841.3.1374_20.peg or 760841.3.147_19.peg or 760841.3.559_19.peg

36. M-diaminopimelic acid ABC transport
   meso-2,6-Diaminoheptanedioate [extracellular space] + ATP [cytosol] + H2O [cytosol] -> meso-2,6-Diaminoheptanedioate [cytosol] + ADP [cytosol] + H+ [cytosol] + phosphate [cytosol]

37. Gemcitabine (2,2-difluorodeoxycytidine) Purine nucleoside ABC transporter
   ATP [cytosol] + Gemcitabine [extracellular space] + H2O [cytosol] -> ADP [cytosol] + Gemcitabine [cytosol] + H+ [cytosol] + phosphate [cytosol]
   Genes: 760841.3.1027_23.peg or 760841.3.1028_24.peg or 760841.3.1029_25.peg

38. 2,2-Difluorodeoxyuridine export
   2,2-Difluorodeoxyuridine [cytosol] -> 2,2-Difluorodeoxyuridine [extracellular space]
   Genes: 760841.3.1027_23.peg or 760841.3.1028_24.peg or 760841.3.1029_25.peg

39. ethanol reversible transport via proton symport
   Ethanol [extracellular space] + H+ [extracellular space] <-> Ethanol [cytosol] + H+ [cytosol]

40. iron (II) transport via ABC system
   ATP [cytosol] + Fe2+ [extracellular space] + H2O [cytosol] -> ADP [cytosol] + Fe2+ [cytosol] + H+ [cytosol] + phosphate [cytosol]

41. iron (III) transport via ABC system, EC 3.6.3.30
   ATP [cytosol] + Fe3+ [extracellular space] + H2O [cytosol] -> ADP [cytosol] + Fe3+ [cytosol] + H+ [cytosol] + phosphate [cytosol]

42. Folate Transport by ABCa11
   ATP [cytosol] + Folate [cytosol] + H2O [cytosol] -> ADP [cytosol] + Folate [extracellular space] + H+ [cytosol] + phosphate [cytosol]
   Genes: 760841.3.2102_26.peg or 760841.3.2103_27.peg or 760841.3.2104_27.peg

43. formate transport via diffusion
   Formate [extracellular space] <-> Formate [cytosol]

44. D-fructose transport via PEP:Pyr PTS
   D-Fructose [extracellular space] + Phosphoenolpyruvate [cytosol] -> D-Fructose 1-phosphate [cytosol] + Pyruvate [cytosol]
   Genes: CN18_RS08140 and CN18_RS09545 and unknown gene and CN18_RS08140 and CN18_RS08140

45. Transport of D-Fructose via Uniport
   D-Fructose [extracellular space] <-> D-Fructose [cytosol]

46. Galactitol transport via PEP:Pyr PTS
   galactitol [extracellular space] + Phosphoenolpyruvate [cytosol] -> Galactitol 1-phosphate [cytosol] + Pyruvate [cytosol]
   Genes: unknown genes and CN18_RS09545 and unknown genes

47. D-galactose transport via ABC system, EC 3.6.3.17
   ATP [cytosol] + D-Galactose [extracellular space] + H2O [cytosol] -> ADP [cytosol] + D-Galactose [cytosol] + H+ [cytosol] + phosphate [cytosol]

48. D-glucosamine transport via PEP:Pyr PTS
   D-Glucosamine [extracellular space] + Phosphoenolpyruvate [cytosol] -> D-Glucosamine 6-phosphate [cytosol] + Pyruvate [cytosol]
   Genes: CN18_RS09545 and unknown gene

49. Glycoaldehydye reversible transport
   glycolaldehyde [extracellular space] <-> glycolaldehyde [cytosol]

50. glucuronate transport in via proton symport
   D-glucuronate [extracellular space] + H+ [extracellular space] <-> D-glucuronate [cytosol] + H+ [cytosol]

51. D-glucose transport via ABC system, EC 3.6.3.17
   ATP [cytosol] + D-glucose [extracellular space] + H2O [cytosol] -> ADP [cytosol] + D-glucose [cytosol] + H+ [cytosol] + phosphate [cytosol]
   Genes: ((CN18_RS11630 or CN18_RS11130) and (CN18_RS03455 or CN18_RS11635) and CN18_RS11640) or CN18_RS10210

52. D-glucose transport via PEP:Pyr PTS
   D-glucose [extracellular space] + Phosphoenolpyruvate [cytosol] -> D-Glucose 6-phosphate [cytosol] + Pyruvate [cytosol]
   Genes: (unknown gene and CN18_RS09545 and unknown genes or (CN18_RS07595 and CN18_RS07595)

53. L-glutamine transport via ABC system, EC 3.6.3.21
   ATP [cytosol] + L-glutamine [extracellular space] + H2O [cytosol] -> ADP [cytosol] + L-glutamine [cytosol] + H+ [cytosol] + phosphate [cytosol]
   Genes: 760841.3.800_24.peg

54. L-glutamate transport via proton symport, reversible
   L-glutamate [extracellular space] + H+ [extracellular space] <-> L-glutamate [cytosol] + H+ [cytosol]

55. Glycyl-L-asparagine transport via ABC system
   ATP [cytosol] + Glycyl-L-asparagine [extracellular space] + H2O [cytosol] -> ADP [cytosol] + Glycyl-L-asparagine [cytosol] + H+ [cytosol] + phosphate [cytosol]
   Genes: CN18_RS11595 or CN18_RS11605 or CN18_RS11600 or (CN18_RS13860 or CN18_RS04730 or CN18_RS11615 or CN18_RS08030 or CN18_RS09960)

56. Glycyl-L-aspartate transport via ABC system
   ATP [cytosol] + Glycyl-L-aspartate [extracellular space] + H2O [cytosol] -> ADP [cytosol] + Glycyl-L-aspartate [cytosol] + H+ [cytosol] + phosphate [cytosol]
   Genes: CN18_RS11595 or CN18_RS11605 or CN18_RS11600 or (CN18_RS11615 or CN18_RS08030 or CN18_RS09960 or CN18_RS04730 or CN18_RS13860)

57. Glycine betaine transport via ABC system
   ATP [cytosol] + glycine betaine [extracellular space] + H2O [cytosol] -> ADP [cytosol] + glycine betaine [cytosol] + H+ [cytosol] + phosphate [cytosol]
   Genes: CN18_RS11470 or CN18_RS11465

58. Gly-Cys ABC transporter
   ATP [cytosol] + Gly-Cys [extracellular space] + H2O [cytosol] -> ADP [cytosol] + Gly-Cys [cytosol] + H+ [cytosol] + phosphate [cytosol]
   Genes: CN18_RS11595 or CN18_RS11605 or CN18_RS11600 or (CN18_RS04730 or CN18_RS13860 or CN18_RS11615 or CN18_RS09960 or CN18_RS08030)

59. Glycerol Transport via Channel
   Glycerol [cytosol] <-> Glycerol [extracellular space]
   Genes: CN18_RS13250

60. Glycyl-L-glutamine transport via ABC system
   ATP [cytosol] + Glycyl-L-glutamine [extracellular space] + H2O [cytosol] -> ADP [cytosol] + Glycyl-L-glutamine [cytosol] + H+ [cytosol] + phosphate [cytosol]
   Genes: CN18_RS11595 or CN18_RS11605 or CN18_RS11600 or (CN18_RS13860 or CN18_RS04730 or CN18_RS09960 or CN18_RS08030 or CN18_RS11615)

61. Glycyl-L-glutamate transport via ABC system
   ATP [cytosol] + Glycyl-L-glutamate [extracellular space] + H2O [cytosol] -> ADP [cytosol] + Glycyl-L-glutamate [cytosol] + H+ [cytosol] + phosphate [cytosol]
   Genes: CN18_RS11595 or CN18_RS11605 or CN18_RS11600 or (CN18_RS13860 or CN18_RS04730 or CN18_RS09960 or CN18_RS08030 or CN18_RS11615)

62. Transport of Glycylleucine by the Apical Pept1 Amino Acid Transporters
   Glycylleucine [extracellular space] + H+ [extracellular space] -> Glycylleucine [cytosol] + H+ [cytosol]
   Genes: CN18_RS11595 or CN18_RS11605 or CN18_RS11600 or (CN18_RS04730 or CN18_RS13860 or CN18_RS08030 or CN18_RS09960 or CN18_RS11615)

63. Glycyl-L-methionine transport via ABC system
   ATP [cytosol] + Glycyl-L-methionine [extracellular space] + H2O [cytosol] -> ADP [cytosol] + Glycyl-L-methionine [cytosol] + H+ [cytosol] + phosphate [cytosol]
   Genes: CN18_RS11595 or CN18_RS11605 or CN18_RS11600 or (CN18_RS08030 or CN18_RS09960 or CN18_RS11615 or CN18_RS13860 or CN18_RS04730)

64. Glycyl-L-phenylalanine transport via ABC system
   ATP [cytosol] + Glycylphenylalanine [extracellular space] + H2O [cytosol] -> ADP [cytosol] + Glycylphenylalanine [cytosol] + H+ [cytosol] + phosphate [cytosol]
   Genes: CN18_RS11595 or CN18_RS11605 or CN18_RS11600 or (CN18_RS04730 or CN18_RS13860 or CN18_RS11615 or CN18_RS08030 or CN18_RS09960)

65. Glycyl-L-proline transport via ABC system
   ATP [cytosol] + Glycylproline [extracellular space] + H2O [cytosol] -> ADP [cytosol] + Glycylproline [cytosol] + H+ [cytosol] + phosphate [cytosol]
   Genes: CN18_RS11595 or CN18_RS11605 or CN18_RS11600 or (CN18_RS08030 or CN18_RS09960 or CN18_RS11615 or CN18_RS04730 or CN18_RS13860)

66. Glycyl-L-tyrosine transport via ABC system
   ATP [cytosol] + Glycyl-L-tyrosine [extracellular space] + H2O [cytosol] -> ADP [cytosol] + Glycyl-L-tyrosine [cytosol] + H+ [cytosol] + phosphate [cytosol]
   Genes: CN18_RS11595 or CN18_RS11605 or CN18_RS11600 or (CN18_RS13860 or CN18_RS04730 or CN18_RS09960 or CN18_RS08030 or CN18_RS11615)

67. H2O Transport via Diffusion
   H2O [extracellular space] <-> H2O [cytosol]

68. h2s transport (diffusion)
   Hydrogen sulfide [extracellular space] <-> Hydrogen sulfide [cytosol]

69. Heme transport via ABC system, EC 3.6.3.41
   ATP [cytosol] + H2O [cytosol] + Protoheme [extracellular space] -> ADP [cytosol] + H+ [cytosol] + Protoheme [cytosol] + phosphate [cytosol]

70. Mercury (Hg+2) ABC transporter
   ATP [cytosol] + H2O [cytosol] + Hg2+ [cytosol] -> ADP [cytosol] + H+ [cytosol] + Hg2+ [extracellular space] + phosphate [cytosol]
   Genes: CN18_RS12865 or CN18_RS07465

71. L-histidine reversible transport via proton symport
   H+ [extracellular space] + L-histidine [extracellular space] <-> H+ [cytosol] + L-histidine [cytosol]

72. Hydroxymethylpyrimidine transport via ABC
   4-Amino-5-hydroxymethyl-2-methylpyrimidine [extracellular space] + ATP [cytosol] + H2O [cytosol] -> 4-Amino-5-hydroxymethyl-2-methylpyrimidine [cytosol] + ADP [cytosol] + H+ [cytosol] + phosphate [cytosol]
   Genes: 760841.3.911_26.peg or 760841.3.912_29.peg

73. L-isoleucine transport via ABC system
   ATP [cytosol] + H2O [cytosol] + L-isoleucine [extracellular space] -> ADP [cytosol] + H+ [cytosol] + L-isoleucine [cytosol] + phosphate [cytosol]
   Genes: 760841.3.938_22.peg or 760841.3.940_23.peg or 760841.3.941_26.peg or 760841.3.942_25.peg or 760841.3.943_24.peg

74. Transport of L-Isoleucine  via Diffusion
   L-isoleucine [extracellular space] <-> L-isoleucine [cytosol]
   Genes: 760841.3.145_29.peg

75. L isoleucine transport in via proton symport
   H+ [extracellular space] + L-isoleucine [extracellular space] -> H+ [cytosol] + L-isoleucine [cytosol]
   Genes: CN18_RS05805

76. Transport of L-Isoleucine  via Sodium Symport
   L-isoleucine [extracellular space] + Sodium [extracellular space] -> L-isoleucine [cytosol] + Sodium [cytosol]
   Genes: 760841.3.566_27.peg

77. Inulin import through ABC transport system
   ATP [cytosol] + H2O [cytosol] + Chicory inulin [extracellular space] -> ADP [cytosol] + H+ [cytosol] + Chicory inulin [cytosol] + phosphate [cytosol]

78. Lactose transport via PEP:Pyr PTS, EC 2.8.3.1
   Lactose [extracellular space] + Phosphoenolpyruvate [cytosol] -> Lactose 6-phosphate [cytosol] + Pyruvate [cytosol]
   Genes: (CN18_RS09585 or CN18_RS05170) or (CN18_RS09590 or CN18_RS05160) or (CN18_RS09585 or CN18_RS05170)

79. L-leucine transport via ABC system
   ATP [cytosol] + H2O [cytosol] + L-leucine [extracellular space] -> ADP [cytosol] + H+ [cytosol] + L-leucine [cytosol] + phosphate [cytosol]
   Genes: 760841.3.938_22.peg or 760841.3.940_23.peg or 760841.3.941_26.peg or 760841.3.942_25.peg or 760841.3.943_24.peg

80. L-leucine reversible transport via proton symport
   H+ [extracellular space] + L-leucine [extracellular space] <-> H+ [cytosol] + L-leucine [cytosol]
   Genes: CN18_RS05805

81. Transport of L-Leucine via Sodium Symport
   L-leucine [extracellular space] + Sodium [extracellular space] -> L-leucine [cytosol] + Sodium [cytosol]
   Genes: 760841.3.566_27.peg

82. L-lysine reversible transport via proton symport
   H+ [extracellular space] + L-lysine [extracellular space] <-> H+ [cytosol] + L-lysine [cytosol]
   Genes: 760841.3.411_23.peg

83. L-Lactate Reversible Transport via Proton Symport
   H+ [extracellular space] + L-lactate [extracellular space] <-> H+ [cytosol] + L-lactate [cytosol]

84. maltohexaose transport via ABC system
   ATP [cytosol] + H2O [cytosol] + Maltohexaose [extracellular space] -> ADP [cytosol] + H+ [cytosol] + Maltohexaose [cytosol] + phosphate [cytosol]
   Genes: CN18_RS12910 or CN18_RS12915 or CN18_RS12905

85. Maltotriose transport via ABC system, EC 3.6.3
   ATP [cytosol] + H2O [cytosol] + maltotriose [extracellular space] -> ADP [cytosol] + H+ [cytosol] + maltotriose [cytosol] + phosphate [cytosol]
   Genes: CN18_RS12915 and unknown gene and CN18_RS12905 and CN18_RS12910

86. maltose transport via ABC system, EC 3.6.3.19
   ATP [cytosol] + H2O [cytosol] + Maltose [extracellular space] -> ADP [cytosol] + H+ [cytosol] + Maltose [cytosol] + phosphate [cytosol]
   Genes: ((CN18_RS03455 or CN18_RS11635) and (CN18_RS11130 or CN18_RS11630) and CN18_RS11640) or CN18_RS10210 or (CN18_RS12905 and CN18_RS12910 and CN18_RS12915)

87. maltose transport via PEP:Pyr PTS
   Maltose [extracellular space] + Phosphoenolpyruvate [cytosol] -> Maltose 6-phosphate [cytosol] + Pyruvate [cytosol]
   Genes: CN18_RS07595 and unknown gene and CN18_RS09545 and CN18_RS07595

88. mannotriose transport via ABC transporter
   ATP [cytosol] + H2O [cytosol] + mannotriose (beta-1,4) [extracellular space] -> ADP [cytosol] + H+ [cytosol] + mannotriose (beta-1,4) [cytosol] + phosphate [cytosol]

89. D-mannose transport via PEP:Pyr PTS
   D-Mannose [extracellular space] + Phosphoenolpyruvate [cytosol] -> D-Mannose 6-phosphate [cytosol] + Pyruvate [cytosol]
   Genes: (CN18_RS13165 or CN18_RS04420) or (CN18_RS04430 and unknown gene and CN18_RS09545 and (CN18_RS13170 or CN18_RS04425) and CN18_RS04430)

90. L-methionyl-L-alanine transport via ABC system
   ATP [cytosol] + H2O [cytosol] + L-methionyl-L-alanine [extracellular space] -> ADP [cytosol] + H+ [cytosol] + L-methionyl-L-alanine [cytosol] + phosphate [cytosol]
   Genes: CN18_RS11595 or CN18_RS11605 or CN18_RS11600 or (CN18_RS11615 or CN18_RS09960 or CN18_RS08030 or CN18_RS04730 or CN18_RS13860)

91. D-methionine transport via ABC system
   ATP [cytosol] + H2O [cytosol] + D-Methionine [extracellular space] -> ADP [cytosol] + H+ [cytosol] + D-Methionine [cytosol] + phosphate [cytosol]
   Genes: CN18_RS03835 and unknown gene and CN18_RS03820

92. L-methionine S-oxide transport via ABC system
   ATP [cytosol] + H2O [cytosol] + L-Methionine Sulfoxide [extracellular space] -> ADP [cytosol] + H+ [cytosol] + L-Methionine Sulfoxide [cytosol] + phosphate [cytosol]
   Genes: unknown gene and CN18_RS03835 and CN18_RS03820

93. L-methionine R-oxide transport via ABC system
   ATP [cytosol] + H2O [cytosol] + L-methionine-R-sulfoxide [extracellular space] -> ADP [cytosol] + H+ [cytosol] + L-methionine-R-sulfoxide [cytosol] + phosphate [cytosol]
   Genes: CN18_RS03820 and unknown gene and CN18_RS03835

94. L-methionine transport via ABC system
   ATP [cytosol] + H2O [cytosol] + L-methionine [extracellular space] -> ADP [cytosol] + H+ [cytosol] + L-methionine [cytosol] + phosphate [cytosol]
   Genes: 760841.3.148_25.peg or 760841.3.151_24.peg or 760841.3.1772_23.peg or 760841.3.1840_23.peg or 760841.3.433_26.peg or 760841.3.435_27.peg or 760841.3.436_28.peg or 760841.3.726_23.peg or 760841.3.887_23.peg

95. Menaquinone secretion (menaquinone 7)
   Menaquinone 7 [extracellular space] -> Menaquinone 7 [cytosol]

96. mannitol transport via PEP:Pyr PTS
   D-Mannitol [extracellular space] + Phosphoenolpyruvate [cytosol] -> D-Mannitol 1-phosphate [cytosol] + Pyruvate [cytosol]
   Genes: unknown genes and CN18_RS09545 and unknown gene

97. manganese transport via ABC system, EC 3.6.3.35
   ATP [cytosol] + H2O [cytosol] + Mn2+ [extracellular space] -> ADP [cytosol] + H+ [cytosol] + Mn2+ [cytosol] + phosphate [cytosol]
   Genes: CN18_RS10490 and CN18_RS10495 and unknown gene and CN18_RS10485

98. Nicotinic acid transport in via ABC transporter
   ATP [cytosol] + H2O [cytosol] + Nicotinate [extracellular space] -> ADP [cytosol] + H+ [cytosol] + Nicotinate [cytosol] + phosphate [cytosol]
   Genes: 760841.3.810.peg

99. Sodium Proton Antiporter (H:Na Is 1:1)
   H+ [extracellular space] + Sodium [cytosol] <-> H+ [cytosol] + Sodium [extracellular space]
   Genes: CN18_RS07145 or (unknown gene and CN18_RS07145)

100. Nicotinamide transport by proton symport reversible
   H+ [cytosol] + Nicotinamide [cytosol] <-> H+ [extracellular space] + Nicotinamide [extracellular space]

101. Transport of Ammonium ion, EC 3.2.1.18
   Ammonium [extracellular space] <-> Ammonium [cytosol]

102. NMN permease
   NMN [extracellular space] -> NMN [cytosol]
   Genes: 760841.3.1747_8.peg

103. O2 transport in via diffusion
   O2 [extracellular space] -> O2 [cytosol]

104. Lead (Pb+2) ABC transporter
   ATP [cytosol] + H2O [cytosol] + Lead [cytosol] -> ADP [cytosol] + H+ [cytosol] + Lead [extracellular space] + phosphate [cytosol]
   Genes: CN18_RS07465 or CN18_RS12865

105. phosphate transport via ABC system, EC 3.6.3.27
   ATP [cytosol] + H2O [cytosol] + phosphate [extracellular space] -> ADP [cytosol] + H+ [cytosol] + 2 phosphate [cytosol]
   Genes: (CN18_RS06130 or CN18_RS12785) and (CN18_RS06140 or CN18_RS12795) and (CN18_RS06150 or CN18_RS12800 or CN18_RS06145) and (CN18_RS12790 or CN18_RS06135)

106. PIt7ir
   3 Sodium [extracellular space] + phosphate [extracellular space] -> 3 Sodium [cytosol] + phosphate [cytosol]
   Genes: CN18_RS05245

107. Pantothenate transport via ECF transporter
   ATP [cytosol] + H2O [cytosol] + (R)-Pantothenate [extracellular space] -> ADP [cytosol] + H+ [cytosol] + phosphate [cytosol] + (R)-Pantothenate [cytosol]
   Genes: 760841.3.811.peg

108. L-proline transport via ABC system
   ATP [cytosol] + H2O [cytosol] + L-proline [extracellular space] -> ADP [cytosol] + H+ [cytosol] + phosphate [cytosol] + L-proline [cytosol]
   Genes: CN18_RS11470 or CN18_RS11465

109. Putrescine-ABC transport, EC 3.6.3.31
   ATP [cytosol] + H2O [cytosol] + Putrescine [extracellular space] -> ADP [cytosol] + H+ [cytosol] + phosphate [cytosol] + Putrescine [cytosol]
   Genes: CN18_RS06185 and unknown gene and CN18_RS06200 and CN18_RS06190 and unknown gene and CN18_RS06195 and unknown gene

110. Pyridoxine transport via ECF transporter
   ATP [cytosol] + H2O [cytosol] + Pyridoxine [extracellular space] -> ADP [cytosol] + H+ [cytosol] + phosphate [cytosol] + Pyridoxine [cytosol]
   Genes: 760841.3.1505_18.peg

111. Ubiquinone-8 uptake via ABC transporter
   ATP [cytosol] + H2O [cytosol] + Ubiquinone-8 [extracellular space] -> ADP [cytosol] + H+ [cytosol] + phosphate [cytosol] + Ubiquinone-8 [cytosol]

112. raffinose transport via ABC system (import)
   ATP [cytosol] + H2O [cytosol] + Raffinose [extracellular space] -> ADP [cytosol] + H+ [cytosol] + phosphate [cytosol] + Raffinose [cytosol]

113. riboflavin transport in via proton symport reversible
   H+ [extracellular space] + Riboflavin [extracellular space] <-> H+ [cytosol] + Riboflavin [cytosol]
   Genes: CN18_RS05215

114. salicin transport via PEP:Pyr PTS
   Phosphoenolpyruvate [cytosol] + Salicin [extracellular space] -> Pyruvate [cytosol] + Salicin 6-phosphate [cytosol]
   Genes: unknown gene and CN18_RS09545 and CN18_RS05590 and CN18_RS05590 and CN18_RS05590

115. D sorbitol transport via PEPPyr PTS
   Phosphoenolpyruvate [cytosol] + D-glucitol [extracellular space] -> Pyruvate [cytosol] + D-Sorbitol 6-phosphate [cytosol]
   Genes: unknown gene and CN18_RS09545 and unknown genes

116. sulfate transport in via proton symport
   H+ [extracellular space] + sulfate [extracellular space] <-> H+ [cytosol] + sulfate [cytosol]

117. spermidine transport via ABC system, EC 3.6.3.31
   ATP [cytosol] + H2O [cytosol] + Spermidine [extracellular space] -> ADP [cytosol] + H+ [cytosol] + phosphate [cytosol] + Spermidine [cytosol]
   Genes: unknown gene and CN18_RS06195 and unknown gene and CN18_RS06185 and CN18_RS06200 and unknown gene and CN18_RS06190

118. stachyose transport via ABC system (import)
   ATP [cytosol] + H2O [cytosol] + Stachyose [extracellular space] -> ADP [cytosol] + H+ [cytosol] + phosphate [cytosol] + Stachyose [cytosol]

119. succinate transport via proton symport
   H+ [extracellular space] + Succinate [extracellular space] <-> H+ [cytosol] + Succinate [cytosol]

120. sucrose transport via PEP:Pyr PTS, EC 2.7.1.69
   Phosphoenolpyruvate [cytosol] + Sucrose [extracellular space] -> Pyruvate [cytosol] + Sucrose 6-phosphate [cytosol]
   Genes: CN18_RS10850 and unknown gene and CN18_RS09545 and CN18_RS10850

121. thiamine transport via ABC system
   ATP [cytosol] + H2O [cytosol] + Thiamin [extracellular space] -> ADP [cytosol] + H+ [cytosol] + phosphate [cytosol] + Thiamin [cytosol]
   Genes: 760841.3.2080_25.peg or 760841.3.2081_43.peg or 760841.3.2082_44.peg

122. L-threonine reversible transport via proton symport
   H+ [extracellular space] + L-threonine [extracellular space] <-> H+ [cytosol] + L-threonine [cytosol]

123. Trimethylamine N-oxide transport via proton symport, reversible
   H+ [extracellular space] + Trimethylamine N-oxide [extracellular space] <-> H+ [cytosol] + Trimethylamine N-oxide [cytosol]

124. Trimethylamine transport via proton symport, reversible
   H+ [extracellular space] + trimethylamine [extracellular space] <-> H+ [cytosol] + trimethylamine [cytosol]

125. trehalose transport via PEP:Pyr PTS, EC 2.7.1.69
   Phosphoenolpyruvate [cytosol] + Trehalose [extracellular space] -> Pyruvate [cytosol] + alpha,alpha-Trehalose 6-phosphate [cytosol]
   Genes: unknown gene and CN18_RS09545 and CN18_RS11570 and CN18_RS11570

126. uracil transport in via proton symport
   H+ [extracellular space] + uracil [extracellular space] -> H+ [cytosol] + uracil [cytosol]
   Genes: CN18_RS06665

127. L-valine transport via ABC system
   ATP [cytosol] + H2O [cytosol] + L-valine [extracellular space] -> ADP [cytosol] + H+ [cytosol] + phosphate [cytosol] + L-valine [cytosol]
   Genes: 760841.3.938_22.peg or 760841.3.940_23.peg or 760841.3.941_26.peg or 760841.3.942_25.peg or 760841.3.943_24.peg

128. L-Valine Transport via Diffusion (Extracellular to Cytosol)
   L-valine [extracellular space] <-> L-valine [cytosol]
   Genes: 760841.3.145_29.peg

129. L valine transport in via proton symport
   H+ [extracellular space] + L-valine [extracellular space] -> H+ [cytosol] + L-valine [cytosol]
   Genes: CN18_RS05805

130. L-Valine Transport in via Sodium Symport
   Sodium [extracellular space] + L-valine [extracellular space] -> Sodium [cytosol] + L-valine [cytosol]
   Genes: 760841.3.566_27.peg

131. xanthine transport in via proton symport
   H+ [extracellular space] + Xanthine [extracellular space] -> H+ [cytosol] + Xanthine [cytosol]
   Genes: 760841.3.1735.peg

132. D-xylose transport via ABC system
   ATP [cytosol] + H2O [cytosol] + aldehydo-D-xylose [extracellular space] -> ADP [cytosol] + H+ [cytosol] + phosphate [cytosol] + aldehydo-D-xylose [cytosol]

133. Free Diffusion
   formaldehyde [extracellular space] <-> formaldehyde [cytosol]

134. Major Facilitator(MFS) TCDB:2.A.1.14.6
   Chloride [extracellular space] <-> Chloride [cytosol]

135. 7-Aminoclonazepam transport, reversible, hypothetical reaction
   7-Aminoclonazepam [extracellular space] <-> 7-Aminoclonazepam [cytosol]

136. 7-Amino Nitrozepam transport, reversible, hypothetical reaction
   7-Amino Nitrozepam [extracellular space] <-> 7-Amino Nitrozepam [cytosol]

137. Chloramphenicol transport, reversible, hypothetical reaction
   Chloramphenicol [extracellular space] <-> Chloramphenicol [cytosol]

138. Clonazepam transport, reversible, hypothetical reaction
   Clonazepam [extracellular space] <-> Clonazepam [cytosol]

139. Nitrosochloramphenicol transport, reversible, hypothetical reaction
   Nitrosochloramphenicol [extracellular space] <-> Nitrosochloramphenicol [cytosol]

140. Nitrazepam transport, reversible, hypothetical reaction
   Nitrazepam, Benzalin, Neozepam [extracellular space] <-> Nitrazepam, Benzalin, Neozepam [cytosol]

141. Copper transport via ABC system, EC 3.6.3.4
   ATP [cytosol] + Cu2+ [extracellular space] + H2O [cytosol] -> ADP [cytosol] + Cu2+ [cytosol] + H+ [cytosol] + phosphate [cytosol]
   Genes: CN18_RS12865 or CN18_RS07465

142. Copper export via ATPase, EC 3.6.3, 3.6.3.4
   ATP [cytosol] + Cu2+ [cytosol] + H2O [cytosol] -> ADP [cytosol] + Cu2+ [extracellular space] + H+ [cytosol] + phosphate [cytosol]
   Genes: CN18_RS07465 or CN18_RS12865

143. magnesium transport via ABC system, EC 3.6.3.2
   ATP [cytosol] + H2O [cytosol] + magnesium [extracellular space] -> ADP [cytosol] + H+ [cytosol] + magnesium [cytosol] + phosphate [cytosol]

144. magnesium transport in/out via permease (no H+)
   magnesium [cytosol] <-> magnesium [extracellular space]
   Genes: CN18_RS03975 or CN18_RS10995

Subsystem: Transport, extracellular